One subsystem of bin_134 (David-Lee86/min-com-choc), a genome-scale metabolic model of an organism or community that the file does not name: 4 reactions and 2 genes.

reaction | equation | compartment | EC | gene rule | PMID
Deoxyguanosine:orthophosphate ribosyltransferase | 2'-deoxyguanosine + phosphate <-> guanine + 2-deoxy-α-D-ribose 1-phosphate | cytosol | - | bin_134_contig209_9137_10087_- | -
Deoxyinosine:orthophosphate ribosyltransferase | 2'-deoxyinosine + phosphate <-> hypoxanthine + 2-deoxy-α-D-ribose 1-phosphate | cytosol | - | bin_134_contig209_9137_10087_- | -
Deoxyadenosine:orthophosphate ribosyltransferase | 2'-deoxyadenosine + phosphate <-> adenine + 2-deoxy-α-D-ribose 1-phosphate | cytosol | - | bin_134_contig209_9137_10087_- | -
adenosine deaminase | 2'-deoxyadenosine + H2O + H+ -> 2'-deoxyinosine + ammonium | cytosol | - | bin_134_contig466_1565_2062_+ | -

Subsystem: purine deoxyribonucleosides degradation I